Path2Models BMID000000140719: D-Alanine metabolism
Organism: Halothermothrix orenii (strain H 168 / OCM 544 / DSM 9562)
2 reactions and 14 genes.
The model assigns no subsystems; reactions are grouped by the KEGG pathway of their KEGG reaction, so a group may be only a fragment of its pathway. Arrows are two-way because the pipeline did not curate directions.

reaction | equation | compartment | EC | gene rule | PMID
MNXR614_i: D-alanine:D-alanine ligase (ADP-forming) | H(+) + D-alanyl-D-alanine + ADP + phosphate <=> 2 D-alanine zwitterion + ATP | intracellular | 6.3.2.4 | Hore_08980 or MetaCyc_GHB1_943_MONOMER | -
MNXR626_i: alanine racemase | D-alanine zwitterion <=> L-alanine zwitterion | intracellular | 5.1.1.1 | Hore_01680 or MetaCyc_GHB1_57_MONOMER or MetaCyc_GHB1_60_MONOMER or MetaCyc_GHB1_190_MONOMER or MetaCyc_GHB1_451_MONOMER or MetaCyc_GHB1_483_MONOMER or MetaCyc_GHB1_998_MONOMER or MetaCyc_GHB1_1367_MONOMER or MetaCyc_GHB1_1373_MONOMER or MetaCyc_GHB1_1506_MONOMER or MetaCyc_GHB1_1684_MONOMER or MetaCyc_GHB1_2119_MONOMER | -